Biosynthesis of unsaturated fatty acids in an organism or community that the file does not name
Subsystem of model_An gapfilled from CarveMe reactions (pramotec/GSMN_chlamy), a genome-scale metabolic model of an organism or community that the file does not name. It holds 4 reactions.
The model file names no subsystems; reactions are grouped by the subsystem or pathway that their identifiers have in BiGG, VMH, KEGG or MetaCyc, so a group may be only a fragment of its pathway.

- Malonyl-CoA + Palmitoyl-CoA (n-C16:0CoA) => 3-Oxooctadecanoyl-CoA + CO2 + CoA in the cytosol. 3-oxoacyl-CoA synthase (18:0) (EC 2.3.1.199), no gene assigned.
- 3-Oxooctadecanoyl-CoA + H+ + NADPH => 3-Hydroxyoctadecanoyl-CoA + NADP+ in the cytosol. 3-oxoacyl-CoA reductase (18:0) (EC 1.1.1.330), no gene assigned.
- 2 Ferrocytochrome b5 + 2 H+ + O2 + Stearoyl-CoA (n-C18:0CoA) => 2 Ferricytochrome b5 + 2 H2O + (9Z)-octadecenoyl-coa in the cytosol. stearoyl-CoA delta9-desaturase (EC 1.14.19.1), no gene assigned.
- H2O + (9Z)-octadecenoyl-coa => CoA + H+ + octadecenoate (18:1(9Z)) in the cytosol. fatty-acyl-CoA hydrolase (18:1(9Z)), no gene assigned.